AGORA2 Klebsiella pneumoniae VAKPC309: Fatty acid biosynthesis
Organism: Klebsiella pneumoniae VAKPC309
3 reactions and 4 genes.
Reactions are grouped by the subsystem they have in other AGORA2 strains.

reaction | equation | compartment | EC | gene rule | PMID
3-Hydroxy-OPC4-CoA :NAD+ Oxidoreductase | 3-Hydroxy-OPC4-CoA + NAD+ <-> 3-Oxo-OPC4-CoA + H+ + NADH | cytoplasm | - | HK50_RS01750 or HK50_RS02110 or WP_071526697.1 or HK50_RS19115 | -
3-Hydroxy-OPC6-CoA:NAD+ Oxidoreductase | 3-Hydroxy-OPC6-CoA + NAD+ <-> 3-Oxo-OPC6-CoA + H+ + NADH | cytoplasm | - | HK50_RS19115 or WP_071526697.1 or HK50_RS02110 or HK50_RS01750 | -
3-Hydroxy-OPC8-CoA:NAD+ Oxidoreductase | 3-Hydroxy-OPC8-CoA + NAD+ <-> 3-Oxo-OPC8-CoA + H+ + NADH | cytoplasm | - | HK50_RS02110 or HK50_RS01750 or HK50_RS19115 or WP_071526697.1 | -